One subsystem of 85698.0 (lanl/friendlyNets), a genome-scale metabolic model of Achromobacter xylosoxidans: 32 reactions and 34 genes.
The model file names no subsystems; reactions are grouped by the subsystem or pathway that their identifiers have in BiGG, VMH, KEGG or MetaCyc, so a group may be only a fragment of its pathway.

1. (3R)-3-Hydroxybutanoyl-[acyl-carrier-protein] hydro-lyase, EC 2.3.1.85, 2.3.1.86, 4.2.1.58
   (R)-3-Hydroxyoctanoyl-[acyl-carrier protein] <-> (2E)-Octenoyl-[acp] + H2O  (cytosol)
   Genes: fabZ [WP_006385190.1]

2. Octanoyl-[acyl-carrier protein]:malonyl-CoA C-acyltransferase(decarboxylating, oxoacyl- and enoyl-reducing), EC 1.3.1.9, 2.3.1.86
   NADH + H+ + (2E)-Octenoyl-[acp] -> Octanoyl-ACP + NAD  (cytosol)
   Genes: WP_006388687.1 or WP_112957903.1

3. Octanoyl-[acyl-carrier protein]:malonyl-[acyl-carrier-protein] C-acyltransferase (decarboxylating), EC 2.3.1.179, 2.3.1.180, 2.3.1.41
   Octanoyl-ACP + Malonyl-acyl-carrierprotein- -> CO2 + 3-oxodecanoyl-acp + ACP  (cytosol)
   Genes: WP_020924694.1 or WP_112957419.1 or WP_223203309.1

4. (3R)-3-Hydroxydecanoyl-[acyl-carrier-protein]:NADP+ oxidoreductase, EC 1.1.1.100, 2.3.1.85, 2.3.1.86
   (R)-3-Hydroxydecanoyl-[acyl-carrier protein] + NADP <-> 3-oxodecanoyl-acp + NADPH + H+  (cytosol)
   Genes: fabG [WP_006389289.1] or WP_006386621.1

5. [Acyl-carrier-protein] acetyltransferase
   hexadecanoyl-acp + CoA + H+ <-> Palmitoyl-CoA + ACP  (cytosol)
   Genes: fabD [WP_026382572.1]

6. Malonyl-CoA:[acyl-carrier-protein] S-malonyltransferase, EC 2.3.1.39, 2.3.1.85, 2.3.1.86
   H+ + Malonyl-CoA + ACP <-> CoA + Malonyl-acyl-carrierprotein-  (cytosol)
   Genes: fabD [WP_026382572.1] or I6I48_RS16795 [WP_006384538.1] or acpP [WP_005012191.1] or I6I48_RS12590 [WP_006384428.1] or I6I48_RS16790 [WP_006384537.1]

7. butyryl-[acyl-carrier protein]:malonyl-[acyl-carrier-protein] C-acyltransferase (decarboxylating), EC 2.3.1.179, 2.3.1.180, 2.3.1.41
   Butyryl-ACP + Malonyl-acyl-carrierprotein- -> 3-Oxohexanoyl-[acp] + CO2 + ACP  (cytosol)
   Genes: WP_054499868.1 or WP_020924694.1 or WP_112957419.1 or WP_223203309.1

8. (3R)-3-Hydroxyhexanoyl-[acyl-carrier-protein]:NADP+ oxidoreductase, EC 1.1.1.100, 2.3.1.85, 2.3.1.86
   D-3-Hydroxyhexanoyl-[acp] + NADP <-> NADPH + 3-Oxohexanoyl-[acp]  (cytosol)
   Genes: fabG [WP_006389289.1] or WP_006386621.1

9. acetyl-CoA:[acyl-carrier-protein] S-acetyltransferase, EC 2.3.1.179, 2.3.1.180, 2.3.1.38
   Acetyl-CoA + ACP <-> CoA + Acetyl-ACP  (cytosol)
   Genes: I6I48_RS16795 [WP_006384538.1] or acpP [WP_005012191.1] or I6I48_RS12590 [WP_006384428.1] or I6I48_RS16790 [WP_006384537.1]

10. Acyl-[acyl-carrier-protein]:malonyl-[acyl-carrier-protein] C-acyltransferase (decarboxylating), EC 2.3.1.179, 2.3.1.180, 2.3.1.41
   Acetyl-ACP + Malonyl-acyl-carrierprotein- -> CO2 + Acetoacetyl-ACP + ACP  (cytosol)
   Genes: WP_054499868.1 or WP_020924694.1 or WP_112957419.1 or WP_223203309.1

11. (3R)-3-Hydroxybutanoyl-[acyl-carrier protein]:NADP+ oxidoreductase, EC 1.1.1.100, 2.3.1.85, 2.3.1.86
   NADP + (R)-3-Hydroxybutanoyl-[acyl-carrier protein] <-> NADPH + Acetoacetyl-ACP  (cytosol)
   Genes: fabG [WP_006389289.1] or WP_006386621.1

12. hexanoyl-[acyl-carrier protein]:malonyl-[acyl-carrier-protein] C-acyltransferase (decarboxylating), EC 2.3.1.179, 2.3.1.180, 2.3.1.41
   Hexanoyl-ACP + H+ + Malonyl-acyl-carrierprotein- -> 3-oxooctanoyl-acp + CO2 + ACP  (cytosol)
   Genes: WP_054499868.1 or WP_020924694.1 or WP_112957419.1 or WP_223203309.1

13. (3R)-3-Hydroxyoctanoyl-[acyl-carrier-protein]:NADP+ oxidoreductase, EC 1.1.1.100, 2.3.1.85, 2.3.1.86
   NADP + (R)-3-Hydroxyoctanoyl-[acyl-carrier protein] <-> NADPH + H+ + 3-oxooctanoyl-acp  (cytosol)
   Genes: fabG [WP_006389289.1] or WP_006386621.1

14. FabH, EC 2.3.1.180
   Acetyl-CoA + Malonyl-acyl-carrierprotein- -> Acetoacetyl-ACP + CoA + CO2  (cytosol)
   Genes: I6I48_RS11625 [WP_020924696.1]

15. Decanoyl-[acyl-carrier protein]:malonyl-[acyl-carrier-protein] C-acyltransferase (decarboxylating), EC 2.3.1.179, 2.3.1.180, 2.3.1.41
   Decanoyl-ACP + Malonyl-acyl-carrierprotein- -> 3-oxododecanoyl-acp + CO2 + ACP  (cytosol)
   Genes: WP_020924694.1 or WP_112957419.1 or WP_223203309.1

16. (3R)-3-Hydroxydodecanoyl-[acyl-carrier-protein]:NADP+ oxidoreductase, EC 1.1.1.100, 2.3.1.85, 2.3.1.86
   D-3-Hydroxydodecanoyl-[acp] + NADP <-> NADPH + 3-oxododecanoyl-acp  (cytosol)
   Genes: fabG [WP_006389289.1]

17. dodecanoyl-[acyl-carrier-protein]:malonyl-[acyl-carrier-protein] C-acyltransferase (decarboxylating), EC 2.3.1.179, 2.3.1.180, 2.3.1.41
   Dodecanoyl-ACP + Malonyl-acyl-carrierprotein- -> 3-oxotetradecanoyl-acp + CO2 + ACP  (cytosol)
   Genes: WP_020924694.1 or WP_112957419.1 or WP_223203309.1

18. (3R)-3-Hydroxytetradecanoyl-[acyl-carrier-protein]:NADP+ oxidoreductase, EC 1.1.1.100, 2.3.1.85, 2.3.1.86
   NADP + HMA <-> NADPH + 3-oxotetradecanoyl-acp  (cytosol)
   Genes: fabG [WP_006389289.1]

19. Tetradecanoyl-[acyl-carrier protein]:malonyl-[acyl-carrier-protein] C-acyltransferase (decarboxylating), EC 2.3.1.179, 2.3.1.180, 2.3.1.41
   Myristoyl-ACP + Malonyl-acyl-carrierprotein- -> CO2 + 3-oxohexadecanoyl-acp + ACP  (cytosol)
   Genes: WP_054499868.1 or WP_020924694.1 or WP_112957419.1 or WP_223203309.1

20. (3R)-3-Hydroxypalmitoyl-[acyl-carrier-protein]:NADP+ oxidoreductase, EC 1.1.1.100, 2.3.1.85, 2.3.1.86
   R-3-hydroxypalmitoyl-acyl-carrierprotein- + NADP <-> 3-oxohexadecanoyl-acp + NADPH  (cytosol)
   Genes: fabG [WP_006389289.1] or WP_006386621.1

21. (3R)-3-Hydroxybutanoyl-[acyl-carrier-protein] hydro-lyase, EC 4.2.1.58
   (R)-3-Hydroxybutanoyl-[acyl-carrier protein] <-> But-2-enoyl-[acyl-carrier protein] + H2O  (cytosol)
   Genes: fabZ [WP_006385190.1]

22. Butyryl-[acyl-carrier protein]:malonyl-CoA C-acyltransferase(decarboxylating, oxoacyl- and enoyl-reducing), EC 1.3.1.9, 2.3.1.86
   NADH + 2 H+ + But-2-enoyl-[acyl-carrier protein] -> NAD + Butyryl-ACP  (cytosol)
   Genes: WP_006388687.1 or WP_112957903.1

23. Decanoyl-[acyl-carrier protein]:malonyl-CoA C-acyltransferase(decarboxylating, oxoacyl- and enoyl-reducing), EC 1.3.1.9, 2.3.1.86
   (2E)-Decenoyl-[acp] + NADH + 2 H+ -> NAD + Decanoyl-ACP  (cytosol)
   Genes: WP_006388687.1 or WP_112957903.1

24. (3R)-3-Hydroxybutanoyl-[acyl-carrier-protein] hydro-lyase, EC 2.3.1.85, 2.3.1.86, 4.2.1.58
   D-3-Hydroxyhexanoyl-[acp] <-> (2E)-Hexenoyl-[acp] + H2O  (cytosol)
   Genes: fabZ [WP_006385190.1]

25. Hexanoyl-[acyl-carrier protein]:malonyl-CoA C-acyltransferase(decarboxylating, oxoacyl- and enoyl-reducing), EC 1.3.1.9, 2.3.1.86
   NADH + H+ + (2E)-Hexenoyl-[acp] -> NAD + Hexanoyl-ACP  (cytosol)
   Genes: WP_006388687.1 or WP_112957903.1

26. Palmitate:CoA ligase (AMP-forming), EC 6.2.1.3
   ATP + CoA + Palmitate -> PPi + AMP + H+ + Palmitoyl-CoA  (cytosol)
   Genes: WP_054498792.1 or WP_112957308.1 or WP_112958082.1 or WP_054514911.1 or WP_054471273.1 or WP_112957444.1 or WP_006385517.1 or I6I48_RS17540 [WP_024068558.1] or WP_112958000.1 or WP_006386120.1 or I6I48_RS27515 [WP_024069828.1] or WP_054499952.1 or WP_112957496.1 or WP_054444437.1 or WP_112957599.1

27. (3R)-3-Hydroxybutanoyl-[acyl-carrier-protein] hydro-lyase, EC 2.3.1.85, 2.3.1.86, 4.2.1.58
   D-3-Hydroxydodecanoyl-[acp] <-> H2O + (2E)-Dodecenoyl-[acp]  (cytosol)
   Genes: fabZ [WP_006385190.1]

28. Dodecanoyl-[acyl-carrier protein]:malonyl-CoA C-acyltransferase(decarboxylating, oxoacyl- and enoyl-reducing), EC 1.3.1.9, 2.3.1.86
   (2E)-Dodecenoyl-[acp] + NADH + 2 H+ -> Dodecanoyl-ACP + NAD  (cytosol)
   Genes: WP_006388687.1 or WP_112957903.1

29. Acetyl-CoA:carbon-dioxide ligase (ADP-forming), EC 6.4.1.2
   ATP + Acetyl-CoA + H2CO3 -> ADP + Phosphate + H+ + Malonyl-CoA  (cytosol)
   Genes: accD [WP_006389272.1] or WP_024067431.1 or WP_070540079.1 or I6I48_RS27770 [WP_024069860.1]

30. Tetradecanoyl-[acyl-carrier protein]:malonyl-CoA C-acyltransferase(decarboxylating, oxoacyl- and enoyl-reducing), EC 1.3.1.9, 2.3.1.86
   (2E)-Tetradecenoyl-[acp] + NADH + 2 H+ -> NAD + Myristoyl-ACP  (cytosol)
   Genes: WP_006388687.1 or WP_112957903.1

31. (3R)-3-Hydroxypalmitoyl-[acyl-carrier-protein] hydro-lyase, EC 2.3.1.85, 2.3.1.86, 4.2.1.61
   R-3-hydroxypalmitoyl-acyl-carrierprotein- <-> H2O + (2E)-Hexadecenoyl-[acp]  (cytosol)
   Genes: fabZ [WP_006385190.1]

32. Hexadecanoyl-[acyl-carrier protein]:malonyl-CoA C-acyltransferase(decarboxylating, oxoacyl- and enoyl-reducing), EC 1.3.1.9, 2.3.1.86
   (2E)-Hexadecenoyl-[acp] + NADH + H+ -> NAD + hexadecanoyl-acp  (cytosol)
   Genes: WP_006388687.1 or WP_112957903.1

Genes: fabZ, WP_054499868.1, WP_020924694.1, WP_112957419.1, WP_223203309.1, WP_006388687.1, WP_112957903.1, I6I48_RS11625, fabD, fabG, WP_006386621.1, I6I48_RS16795, acpP, I6I48_RS12590, I6I48_RS16790, WP_054498792.1, WP_112957308.1, WP_112958082.1, WP_054514911.1, WP_054471273.1, WP_112957444.1, WP_006385517.1, I6I48_RS17540, WP_112958000.1, WP_006386120.1, I6I48_RS27515, WP_054499952.1, WP_112957496.1, WP_054444437.1, WP_112957599.1, accD, WP_024067431.1, WP_070540079.1, I6I48_RS27770

Subsystem: Fatty acid biosynthesis